One subsystem of Path2Models BMID000000140377, a genome-scale metabolic model of Sulfurospirillum deleyianum (strain ATCC 51133 / DSM 6946 / 5175): 12 reactions and 20 genes.
The model assigns no subsystems; reactions are grouped by the KEGG pathway of their KEGG reaction, so a group may be only a fragment of its pathway. Arrows are two-way because the pipeline did not curate directions.

reaction | equation | compartment | EC | gene rule | PMID
L-histidine ammonia-lyase (urocanate-forming) | NH4(+) + trans-urocanate <=> L-histidine zwitterion | intracellular | 4.3.1.3 | Sdel_2100 or MetaCyc_GHVA_2145_MONOMER | -
L-histidinal:NAD+ oxidoreductase | H2O + L-histidinal + NAD(+) <=> 2 H(+) + NADH(2-) + L-histidine zwitterion | intracellular | 1.1.1.23 | Sdel_1337 or MetaCyc_GHVA_1368_MONOMER | -
Imidazole acetaldehyde:NAD+ oxidoreductase | 2 H(+) + NADH(2-) + imidazole-4-acetate <=> imidazole-4-acetaldehyde + H2O + NAD(+) | intracellular | 1.2.1.3 | Sdel_0312 | -
L-Histidinol:NAD+ oxidoreductase | H(+) + NADH(2-) + L-histidinal <=> L-histidinol(1+) + NAD(+) | intracellular | 1.1.1.23 | Sdel_1337 or MetaCyc_GHVA_1368_MONOMER | -
L-Histidinol-phosphate phosphohydrolase | L-histidinol(1+) + phosphate <=> L-histidinol phosphate(1-) + H2O | intracellular | 3.1.3.15 | Sdel_1660 or MetaCyc_GHVA_1691_MONOMER | -
5-Amino-2-oxopentanoate:2-oxoglutarate aminotransferase | 3-(imidazol-4-yl)-2-oxopropyl phosphate(2-) + L-glutamate <=> L-histidinol phosphate(1-) + 2-oxoglutarate | intracellular | 2.6.1.9 | Sdel_0217 or MetaCyc_GHVA_224_MONOMER | -
1-(5-phospho-D-ribosyl)-ATP:diphosphate phospho-alpha-D-ribosyl-transferase | ATP + 5-phosphoribosyl diphosphate <=> diphosphate(3-) + 1-(5-phospho-D-ribosyl)-ATP | intracellular | 2.4.2.17 | Sdel_0586 or MetaCyc_GHVA_607_MONOMER | -
Phosphoribosyl-ATP pyrophosphohydrolase | H(+) + diphosphate(3-) + 1-(5-phosphoribosyl)-5'-AMP <=> 1-(5-phospho-D-ribosyl)-ATP + H2O | intracellular | 3.6.1.31 | Sdel_0178 or MetaCyc_GHVA_185_MONOMER | -
D-erythro-1-(Imidazol-4-yl)glycerol 3-phosphate hydro-lyase | 3-(imidazol-4-yl)-2-oxopropyl phosphate(2-) + H2O <=> D-erythro-1-(imidazol-4-yl)glycerol 3-phosphate(2-) | intracellular | 4.2.1.19 | Sdel_0663 or MetaCyc_GHVA_686_MONOMER | -
R04558 | H(+) + D-erythro-1-(imidazol-4-yl)glycerol 3-phosphate(2-) + 5-amino-1-(5-phospho-D-ribosyl)imidazole-4-carboxamide(2-) + L-glutamate <=> 5-[(5-phospho-1-deoxy-D-ribulos-1-ylimino)methylamino]-1-(5-phospho-D-ribosyl)imidazole-4-carboxamide + L-glutamine zwitterion | intracellular | 2.4.2.-, 4.1.3.- | Sdel_0061 or Sdel_1765 or MetaCyc_GHVA_67_MONOMER | -
N-(5'-Phospho-D-ribosylformimino)-5-amino-1- (5''-phospho-D-ribosyl)-4-imidazolecarboxamide ketol-isomerase | 1-(5-phospho-D-ribosyl)-5-[(5-phospho-D-ribosylamino)methylideneamino]imidazole-4-carboxamide(4-) <=> 5-[(5-phospho-1-deoxy-D-ribulos-1-ylimino)methylamino]-1-(5-phospho-D-ribosyl)imidazole-4-carboxamide | intracellular | 5.3.1.16 | Sdel_1764 or MetaCyc_GHVA_1807_MONOMER | -
1-(5-phospho-D-ribosyl)-AMP 1,6-hydrolase | 1-(5-phospho-D-ribosyl)-5-[(5-phospho-D-ribosylamino)methylideneamino]imidazole-4-carboxamide(4-) <=> 1-(5-phosphoribosyl)-5'-AMP + H2O | intracellular | 3.5.4.19 | Sdel_0178 or MetaCyc_GHVA_185_MONOMER | -

Genes: Sdel_2100, MetaCyc_GHVA_2145_MONOMER, Sdel_0312, Sdel_0586, MetaCyc_GHVA_607_MONOMER, Sdel_1337, MetaCyc_GHVA_1368_MONOMER, Sdel_1660, MetaCyc_GHVA_1691_MONOMER, Sdel_0217, MetaCyc_GHVA_224_MONOMER, Sdel_0663, MetaCyc_GHVA_686_MONOMER, Sdel_1764, MetaCyc_GHVA_1807_MONOMER, Sdel_0178, MetaCyc_GHVA_185_MONOMER, Sdel_0061, Sdel_1765, MetaCyc_GHVA_67_MONOMER

Subsystem: Histidine metabolism